Inositol phosphate metabolism in Staphylococcus aureus M0144
Subsystem of AGORA2 Staphylococcus aureus M0144, a genome-scale metabolic model of Staphylococcus aureus M0144, version 2.01. It holds 3 reactions and 1 gene.

1. Myo-Inositol 1-Phosphatase (MI1PP), EC 3.1.3.25
   Water + 1D-myo-inositol 1-phosphate(2-) → myo-inositol + hydrogenphosphate  (cytosol)
   Genes: UG5_RS13120

2. Myo-Inositol 3-Phosphatase (MI3PP), EC 3.1.3.25
   Water + 1D-myo-inositol 3-phosphate(2-) → myo-inositol + hydrogenphosphate  (cytosol)
   Genes: UG5_RS13120

3. Myo-Inositol 4-Phosphatase (MI4PP), EC 3.1.3.25
   Water + 1D-myo-inositol 4-phosphate(2-) → myo-inositol + hydrogenphosphate  (cytosol)
   Genes: UG5_RS13120